One subsystem of AGORA 1.03 Anaerobaculum hydrogeniformans OS1, ATCC BAA-1850, a genome-scale metabolic model of Anaerobaculum hydrogeniformans OS1, ATCC BAA-1850: 8 reactions and 4 genes.

1. acetyl-CoA C-acyltransferase (butanoyl-CoA) (r), EC 2.3.1.16, 2.3.1.9
   Acetyl-CoA + Butanoyl-CoA <=> 3-Oxohexanoyl-CoA + Coenzyme A  (cytosol)
   Genes: 592015.5.peg.1994 or 592015.5.peg.1994

2. acetyl-CoA C-acyltransferase (hexanoyl-CoA) (r), EC 2.3.1.9
   Acetyl-CoA + Hexanoyl-CoA (n-C6:0CoA) <=> 3-Oxooctanoyl-CoA + Coenzyme A  (cytosol)
   Genes: 592015.5.peg.1994

3. acetyl-CoA C-acyltransferase (octanoyl-CoA) (r), EC 2.3.1.16, 2.3.1.9
   Acetyl-CoA + Octanoyl-CoA (n-C8:0CoA) <=> 3-Oxodecanoyl-CoA + Coenzyme A  (cytosol)
   Genes: 592015.5.peg.1994

4. acetyl-CoA C-acyltransferase (decanoyl-CoA) (r), EC 2.3.1.9
   Acetyl-CoA + Decanoyl-CoA (n-C10:0CoA) <=> 3-Oxododecanoyl-CoA + Coenzyme A  (cytosol)
   Genes: 592015.5.peg.1994

5. acetyl-CoA C-acyltransferase (dodecanoyl-CoA) (r), EC 2.3.1.16, 2.3.1.9
   Acetyl-CoA + Dodecanoyl-CoA (n-C12:0CoA) <=> 3-Oxotetradecanoyl-CoA + Coenzyme A  (cytosol)
   Genes: 592015.5.peg.1994

6. acetyl-CoA C-acyltransferase (tetradecanoyl-CoA) (r), EC 2.3.1.155, 2.3.1.16, 2.3.1.9
   Acetyl-CoA + Tetradecanoyl-CoA (n-C14:0CoA) <=> 3-oxopalmitoyl-CoA(4-) + Coenzyme A  (cytosol)
   Genes: 592015.5.peg.1994

7. Acetyl Coenzyme A Acp Transacylase, EC 2.3.1.-, 2.3.1.179, 2.3.1.180
   acyl carrier protein + Acetyl-CoA <=> Acetyl-ACP + Coenzyme A  (cytosol)
   Genes: 592015.5.peg.934 and 592015.5.peg.940

8. Malonyl Coenzyme A-Acp Transacylase, EC 2.3.1.-, 2.3.1.0, 2.3.1.39
   acyl carrier protein + Malonyl-CoA <=> Coenzyme A + Malonyl-[acyl-carrier protein]  (cytosol)
   Genes: 592015.5.peg.937

Genes: 592015.5.peg.1994, 592015.5.peg.934, 592015.5.peg.940, 592015.5.peg.937

Subsystem: Fatty acid oxidation